Steroid biosynthesis in Homo sapiens
Subsystem of A549_ATCC_Zielinski_2017_core (PhysiCelldFBA/dfba_sbml_models), a genome-scale metabolic model of Homo sapiens. It holds 6 reactions and 7 genes.
The model file names no subsystems; reactions are grouped by the subsystem or pathway that their identifiers have in BiGG, VMH, KEGG or MetaCyc, so a group may be only a fragment of its pathway.

1. Hydroxymethylglutaryl CoA reductase (ir) (HMGCOARx), EC 1.1.1.34
   2 H+ + Hydroxymethylglutaryl-CoA + 2 NADPH → CoA + (R)-Mevalonate + 2 NADP+  (peroxisome)
   Genes: HMGCR

2. mevalonate kinase (atp) (MEVK1x), EC 2.7.1.36
   ATP + (R)-Mevalonate → (R)-5-Phosphomevalonate + ADP + H+  (peroxisome)
   Genes: MVK

3. phosphomevalonate kinase (PMEVKx), EC 2.7.4.2
   (R)-5-Phosphomevalonate + ATP → (R)-5-Diphosphomevalonate + ADP  (peroxisome)
   Genes: PMVK

4. diphosphomevalonate decarboxylase (DPMVDx), EC 4.1.1.33
   (R)-5-Diphosphomevalonate + ATP → ADP + CO2 + Isopentenyl diphosphate + Phosphate  (peroxisome)
   Genes: MVD

5. isopentenyl-diphosphate D-isomerase (IPDDIx), EC 5.3.3.2
   Isopentenyl diphosphate ⇌ Dimethylallyl diphosphate  (peroxisome)
   Genes: IDI1 or IDI2

6. lanosterol synthase (LNSTLSr), EC 5.4.99.7
   (S)-Squalene-2,3-epoxide → Lanosterol  (endoplasmic reticulum)
   Genes: LSS